One subsystem of KBase model GCF_000010825.1, a genome-scale metabolic model of Acetobacter pasteurianus IFO 3283-01: 3 reactions and 4 genes.
The model file names no subsystems; reactions are grouped by the subsystem or pathway that their identifiers have in BiGG, VMH, KEGG or MetaCyc, so a group may be only a fragment of its pathway.

reaction | equation | compartment | EC | gene rule | PMID
6-Carboxyhexanoyl-CoA:L-alanine C-carboxyhexanoyltransferase (decarboxylating) | L-Alanine + H+ + Pimeloyl-CoA => CoA + CO2 + 8-Amino-7-oxononanoate | cytosol | 2.3.1.47 | APA01_RS08130 and APA01_RS05510 | -
S-Adenosyl-L-methionine:8-amino-7-oxononanoate aminotransferase | S-Adenosyl-L-methionine + 8-Amino-7-oxononanoate <=> 7-8-Diaminononanoate + S-Adenosyl-4-methylthio-2-oxobutanoate | cytosol | 2.6.1.62 | APA01_RS05505 | -
7,8-Diaminononanoate:carbon-dioxide cyclo-ligase | ATP + CO2 + 7-8-Diaminononanoate => ADP + Phosphate + 3 H+ + Dethiobiotin | cytosol | 6.3.3.3 | APA01_RS05520 | -

Genes: APA01_RS05505, APA01_RS05520, APA01_RS08130, APA01_RS05510

Subsystem: Biotin metabolism